De Novo Triacylglycerol Biosynthesis TG(i-22:0/15:0/12:0) (SMP0041696, PW042600)

Organism: Homo sapiens
Category: Metabolic

Description
A triglyceride (TG, triacylglycerol, TAG, or triacylglyceride) is an ester derived from glycerol and three fatty acids. Triglycerides are the main constituents of body fat in humans and other animals, as well as vegetable fat. They are also present in the blood to enable the bidirectional transference of adipose fat and blood glucose from the liver, and are a major component of human skin oils. (Wikipedia) De novo biosynthesis of triglycerides is also known as the phosphatidic acid pathway, and it is mainly associated with the liver and adipose tissue. All membrane-localized enzymes are coloured dark green in the image. First, dihydroxyacetone phosphate (or glycerone phosphate) from glycolysis is used by the cytosolic enzyme glycerol-3-phosphate dehydrogenase [NAD(+)] to synthesize sn-glycerol 3-phosphate. Second, the mitochondrial outer membrane enzyme glycerol-3-phosphate acyltransferase esterifies an acyl-group to the sn-1 position of sn-glycerol 3-phosphate to form 1-acyl-sn-glycerol 3-phosphate (lysophosphatidic acid or LPA). The next three steps are localized to the endoplasmic reticulum membrane. The enzyme 1-acyl-sn-glycerol-3-phosphate acyltransferase converts LPA into phosphatidic acid (1,2-diacyl-sn-glycerol 3-phosphate) by esterifying an acyl-group to the sn-2 position of the glycerol backbone. Next, magnesium-dependent phosphatidate phosphatase catalyzes the conversion of phosphatidic acid into diacylglycerol. Last, the enzyme diacylglycerol O-acyltransferase synthesizes triacylglycerol from diacylglycerol and a fatty acyl-CoA.

Reactions
1. NADH + Dihydroxyacetone phosphate + Hydrogen Ion => NAD + Glycerol 3-phosphate; catalysed by Glycerol-3-phosphate dehydrogenase [NAD(+)], cytoplasmic (GPD1)
2. Isodocosanoyl-CoA + Glycerol 3-phosphate => Coenzyme A + LPA(i-22:0/0:0); catalysed by Glycerol-3-phosphate acyltransferase 1, mitochondrial (GPAM)
3. LPA(i-22:0/0:0) + Pentadecanoyl-CoA => Coenzyme A + PA(i-22:0/15:0); catalysed by 1-acyl-sn-glycerol-3-phosphate acyltransferase alpha (AGPAT1)
4. Water + PA(i-22:0/15:0) => DG(i-22:0/15:0/0:0) + Phosphate; catalysed by Phosphatidate phosphatase LPIN1 (LPIN1)
5. DG(i-22:0/15:0/0:0) + Lauroyl-CoA => Coenzyme A + TG(i-22:0/15:0/12:0); catalysed by Diacylglycerol O-acyltransferase 1 (DGAT1)

Linked pathways
Glycolysis via Dihydroxyacetone phosphate

Proteins
Glycerol-3-phosphate acyltransferase 1, mitochondrial (GPAM, Q9HCL2); Glycerol-3-phosphate dehydrogenase [NAD(+)], cytoplasmic (GPD1, P21695); 1-acyl-sn-glycerol-3-phosphate acyltransferase alpha (AGPAT1, Q99943); Diacylglycerol O-acyltransferase 1 (DGAT1, O75907); Phosphatidate phosphatase LPIN1 (LPIN1, Q14693)

Metabolites
Coenzyme A; DG(i-22:0/15:0/0:0); Dihydroxyacetone phosphate; Glycerol 3-phosphate; Hydrogen Ion; Isodocosanoyl-CoA; LPA(i-22:0/0:0); Lauroyl-CoA; NAD; NADH; PA(i-22:0/15:0); Pentadecanoyl-CoA; Phosphate; TG(i-22:0/15:0/12:0); Water

References
PMID 18238778, PMID 21873652, PMID 16214399, PMID 8944226, PMID 24549054, PMID 7772607, PMID 14702039, PMID 17974005